Starch and sucrose metabolism in Gordonibacter pamelaeae 7-10-1-bT, DSM 19378
Subsystem of AGORA 1.03 Gordonibacter pamelaeae 7-10-1-bT, DSM 19378, a genome-scale metabolic model of Gordonibacter pamelaeae 7-10-1-bT, DSM 19378. It holds 5 reactions and 2 genes.

1. 1,4-beta-D-Glucan glucohydrolase, EC 3.2.1.21, 3.2.1.74
   cellobiose + H2O => 2 D-glucose  (cytosol)
   Genes: 657308.3.peg.2337

2. beta-glucosidase (methyl-alpha-D-glucoside)
   H2O + alpha-Methyl-D-glucoside <=> D-glucose + methanol  (cytosol)
   Genes: 657308.3.peg.2337

3. beta-glucosidase
   H2O + beta-Methylglucoside <=> D-glucose + methanol  (cytosol)
   Genes: 657308.3.peg.2337

4. 1,4-beta-D-Glucan glucohydrolase, reversible
   cellobiose + H2O <=> 2 beta D-glucose  (cytosol)
   Genes: 657308.3.peg.2337

5. maltose O-acetyltransferase, EC 2.3.1.79
   Acetyl-CoA + Maltose <=> Acetyl-maltose + CoA  (cytosol)
   Genes: 657308.3.peg.2022

Genes: 657308.3.peg.2337, 657308.3.peg.2022